A KEGG organism pathway
Organism: Vicugna pacos (alpaca) (Eukaryotes > Animals > Mammals > Artiodactyla) (part 1 of 3)
Genes are placed on KEGG's reference pathway by orthology. The organism may not use every step.

## Reaction sequence 1
1. Glycine <=> 5-Aminolevulinate. Succinyl-CoA + Glycine <=> 5-Aminolevulinate + CoA + CO2 (R00830, EC 2.3.1.37). Catalysed by 5-aminolevulinate synthase: ALAS2 (102527645), ALAS1 (102531068).
2. 5-Aminolevulinate <=> Porphobilinogen. 2 5-Aminolevulinate <=> Porphobilinogen + 2 H2O (R00036, EC 4.2.1.24). Catalysed by porphobilinogen synthase: ALAD (102545484).
3. Porphobilinogen <=> Hydroxymethylbilane. 4 Porphobilinogen + H2O <=> Hydroxymethylbilane + 4 Ammonia (R00084, EC 2.5.1.61). Catalysed by hydroxymethylbilane synthase: HMBS (102536001).
4. Hydroxymethylbilane <=> Uroporphyrinogen III. Hydroxymethylbilane <=> Uroporphyrinogen III + H2O (R03165, EC 4.2.1.75). Catalysed by uroporphyrinogen-III synthase: UROS (102539909).
5. Uroporphyrinogen III <=> Coproporphyrinogen III. Uroporphyrinogen III <=> Coproporphyrinogen III + 4 CO2 (R03197, EC 4.1.1.37). Catalysed by uroporphyrinogen decarboxylase: UROD (102530162).
6. Coproporphyrinogen III <=> Protoporphyrinogen IX. Coproporphyrinogen III + Oxygen <=> Protoporphyrinogen IX + 2 CO2 + 2 H2O (R03220, EC 1.3.3.3). Catalysed by coproporphyrinogen III oxidase: CPOX (102535593).
7. Protoporphyrinogen IX <=> Protoporphyrin. Protoporphyrinogen IX + 3 Oxygen <=> Protoporphyrin + 3 Hydrogen peroxide (R03222, EC 1.3.3.4). Catalysed by protoporphyrinogen/coproporphyrinogen III oxidase: PPOX (102529540).
8. Protoporphyrin <=> Heme. Protoporphyrin + Fe2+ <=> Heme + 2 H+ (R00310, EC 4.98.1.1). Catalysed by protoporphyrin/coproporphyrin ferrochelatase: FECH (102540078).

## Reaction sequence 2
1. Acetyl-CoA <=> Acetoacetyl-CoA. 2 Acetyl-CoA <=> CoA + Acetoacetyl-CoA (R00238, EC 2.3.1.16, 2.3.1.9). Catalysed by acetyl-CoA C-acetyltransferase: ACAT1 (102528228), ACAT2 (102542741); acetyl-CoA acyltransferase 2: ACAA2 (102536826); acetyl-CoA acyltransferase: HADHB (102540024); acetyl-CoA acyltransferase 1: ACAA1 (102538718).
2. Acetoacetyl-CoA + Acetyl-CoA <=> (S)-3-Hydroxy-3-methylglutaryl-CoA. (S)-3-Hydroxy-3-methylglutaryl-CoA + CoA <=> Acetyl-CoA + H2O + Acetoacetyl-CoA (R01978, EC 2.3.3.10). Catalysed by hydroxymethylglutaryl-CoA synthase: HMGCS2 (102528932), HMGCS1 (102538861).
3. (S)-3-Hydroxy-3-methylglutaryl-CoA <=> (R)-Mevalonate. (R)-Mevalonate + CoA + 2 NADP+ <=> (S)-3-Hydroxy-3-methylglutaryl-CoA + 2 NADPH + 2 H+ (R02082, EC 1.1.1.34). Catalysed by hydroxymethylglutaryl-CoA reductase (NADPH): HMGCR (102543088).
4. (R)-Mevalonate <=> (R)-5-Phosphomevalonate. ATP + (R)-Mevalonate <=> ADP + (R)-5-Phosphomevalonate (R02245, EC 2.7.1.36). Catalysed by mevalonate kinase: MVK (102535652).
5. (R)-5-Phosphomevalonate <=> (R)-5-Diphosphomevalonate. ATP + (R)-5-Phosphomevalonate <=> ADP + (R)-5-Diphosphomevalonate (R03245, EC 2.7.4.2). Catalysed by phosphomevalonate kinase: PMVK (102527794).
6. (R)-5-Diphosphomevalonate <=> Isopentenyl diphosphate. ATP + (R)-5-Diphosphomevalonate <=> ADP + Orthophosphate + Isopentenyl diphosphate + CO2 (R01121, EC 4.1.1.33). Catalysed by diphosphomevalonate decarboxylase: MVD (102539193).
7. Isopentenyl diphosphate <=> Dimethylallyl diphosphate (R01123, EC 5.3.3.2). Catalysed by isopentenyl-diphosphate Delta-isomerase: IDI1 (102544370).

## Reaction sequence 3
1. Dimethylallyl diphosphate + Isopentenyl diphosphate <=> Geranyl diphosphate. Dimethylallyl diphosphate + Isopentenyl diphosphate <=> Diphosphate + Geranyl diphosphate (R01658, EC 2.5.1.1). Catalysed by farnesyl diphosphate synthase: FDPS (102542102); geranylgeranyl diphosphate synthase, type III: GGPS1 (102544907).
2. Geranyl diphosphate + Isopentenyl diphosphate <=> trans,trans-Farnesyl diphosphate. Geranyl diphosphate + Isopentenyl diphosphate <=> Diphosphate + trans,trans-Farnesyl diphosphate (R02003, EC 2.5.1.10). Catalysed by farnesyl diphosphate synthase: FDPS; geranylgeranyl diphosphate synthase, type III: GGPS1.
3. trans,trans-Farnesyl diphosphate + Isopentenyl diphosphate <=> Geranylgeranyl diphosphate. trans,trans-Farnesyl diphosphate + Isopentenyl diphosphate <=> Diphosphate + Geranylgeranyl diphosphate (R02061, EC 2.5.1.29). Catalysed by geranylgeranyl diphosphate synthase, type III: GGPS1.

## Reaction sequence 4 (genes listed for only part of it)
1. trans,trans-Farnesyl diphosphate <=> Presqualene diphosphate. 2 trans,trans-Farnesyl diphosphate <=> Diphosphate + Presqualene diphosphate (R00702, EC 2.5.1.21). Catalysed by farnesyl-diphosphate farnesyltransferase: FDFT1 (102528755).
2. Presqualene diphosphate <=> Squalene. Presqualene diphosphate + NADPH + H+ <=> Diphosphate + Squalene + NADP+ (R02872, EC 2.5.1.21). Catalysed by farnesyl-diphosphate farnesyltransferase: FDFT1.
3. Squalene <=> (S)-2,3-Epoxysqualene. Squalene + Oxygen + [Reduced NADPH---hemoprotein reductase] <=> (S)-2,3-Epoxysqualene + [Oxidized NADPH---hemoprotein reductase] + H2O (R02874, EC 1.14.14.17). Catalysed by squalene monooxygenase: SQLE (102542392).
4. (S)-2,3-Epoxysqualene <=> Lanosterol (R03199, EC 5.4.99.7). Catalysed by lanosterol synthase: LSS (102528619).
5. Lanosterol <=> 4,4-Dimethyl-5alpha-cholesta-8,14,24-trien-3beta-ol. Lanosterol + 3 [Reduced NADPH---hemoprotein reductase] + 3 Oxygen <=> 4,4-Dimethyl-5alpha-cholesta-8,14,24-trien-3beta-ol + Formate + 3 [Oxidized NADPH---hemoprotein reductase] + 4 H2O (R05640, EC 1.14.14.154). Catalysed by sterol 14alpha-demethylase: CYP51A1 (102540978).
6. 4,4-Dimethyl-5alpha-cholesta-8,14,24-trien-3beta-ol <=> 14-Demethyllanosterol. 14-Demethyllanosterol + NADP+ <=> 4,4-Dimethyl-5alpha-cholesta-8,14,24-trien-3beta-ol + NADPH + H+ (R05639, EC 1.3.1.70). Catalysed by Delta14-sterol reductase: TM7SF2 (102525851); Delta14-sterol reductase (lamin-B receptor): LBR (102528823).
7. 14-Demethyllanosterol <=> 4alpha-Methylzymosterol-4-carboxylate. 14-Demethyllanosterol + 6 Ferrocytochrome b5 + 3 Oxygen + 6 H+ <=> 4alpha-Methylzymosterol-4-carboxylate + 6 Ferricytochrome b5 + 4 H2O (R07509, EC 1.14.18.9). Catalysed by methylsterol monooxygenase: MSMO1 (102528719).
8. 4alpha-Methylzymosterol-4-carboxylate <=> 3-Keto-4-methylzymosterol. 4alpha-Methylzymosterol-4-carboxylate + NADP+ <=> 3-Keto-4-methylzymosterol + NADPH + H+ + CO2 (R07494, EC 1.1.1.170). Catalysed by sterol-4alpha-carboxylate 3-dehydrogenase (decarboxylating): NSDHL (102529905).
9. 3-Keto-4-methylzymosterol <=> 4alpha-Methylzymosterol. 3-Keto-4-methylzymosterol + NADPH + H+ <=> 4alpha-Methylzymosterol + NADP+ (R07495, EC 1.1.1.270). Catalysed by 17beta-estradiol 17-dehydrogenase / 3beta-hydroxysteroid 3-dehydrogenase: HSD17B7 (102531229).
10. 4alpha-Methylzymosterol <=> 4alpha-Carboxy-5alpha-cholesta-8,24-dien-3beta-ol. 4alpha-Methylzymosterol + 6 Ferrocytochrome b5 + 3 Oxygen + 6 H+ <=> 4alpha-Carboxy-5alpha-cholesta-8,24-dien-3beta-ol + 6 Ferricytochrome b5 + 4 H2O (R12403, EC 1.14.18.9). Catalysed by methylsterol monooxygenase: MSMO1.
11. 4alpha-Carboxy-5alpha-cholesta-8,24-dien-3beta-ol <=> Zymosterone. 4alpha-Carboxy-5alpha-cholesta-8,24-dien-3beta-ol + NADP+ <=> Zymosterone + NADPH + H+ + CO2 (R12404, EC 1.1.1.170). Catalysed by sterol-4alpha-carboxylate 3-dehydrogenase (decarboxylating): NSDHL.
12. Zymosterone <=> Zymosterol. Zymosterone + NADPH + H+ <=> Zymosterol + NADP+ (R12405, EC 1.1.1.270). Catalysed by 17beta-estradiol 17-dehydrogenase / 3beta-hydroxysteroid 3-dehydrogenase: HSD17B7.
13. Zymosterol <=> Fecosterol. Reaction R04427. No gene is listed for this step.
14. Fecosterol => Episterol. Reaction R07497. No gene is listed for this step.
15. Episterol <=> 5-Dehydroepisterol. Episterol + 2 Ferrocytochrome b5 + Oxygen + 2 H+ <=> 5-Dehydroepisterol + 2 Ferricytochrome b5 + 2 H2O (R07491, EC 1.14.19.20). Catalysed by Delta7-sterol 5-desaturase: SC5D (102530730).
16. 5-Dehydroepisterol <=> Ergosta-5,7,22,24(28)-tetraen-3beta-ol. Reaction R07506. No gene is listed for this step.
17. Ergosta-5,7,22,24(28)-tetraen-3beta-ol <=> Ergosterol. Reaction R05641. No gene is listed for this step.
18. Ergosterol => Vitamin D2. Ergosterol + hn <=> Vitamin D2 (R03677). Non-enzymatic.

## Reaction sequence 5 (genes listed for only part of it)
1. D-Ribulose 1,5-bisphosphate <=> 2-Phosphoglycolate + 3-Phospho-D-glycerate. Reaction R03140. No gene is listed for this step.
2. 2-Phosphoglycolate <=> Glycolate. 2-Phosphoglycolate + H2O <=> Glycolate + Orthophosphate (R01334, EC 3.1.3.18). Catalysed by phosphoglycolate phosphatase: PGP (102526179).
3. Glycolate + Oxygen <=> Glyoxylate + Hydrogen peroxide (R00475, EC 1.1.3.15). Catalysed by (S)-2-hydroxy-acid oxidase: HAO2 (102528149), HAO1 (102529037).
4. Hydrogen peroxide <=> Oxygen. 2 Hydrogen peroxide <=> Oxygen + 2 H2O (R00009, EC 1.11.1.6). Catalysed by catalase: CAT (102545088).
5. From the product of step 3: Glyoxylate + L-Glutamate <=> 2-Oxoglutarate + Glycine. Glycine + 2-Oxoglutarate <=> Glyoxylate + L-Glutamate (R00372, EC 2.6.1.44). Catalysed by alanine-glyoxylate transaminase / (R)-3-amino-2-methylpropionate-pyruvate transaminase: AGXT2 (102538895); alanine-glyoxylate transaminase / serine-glyoxylate transaminase / serine-pyruvate transaminase: AGXT (102532864).
* Alternative to step 5: Glyoxylate => Glycine. L-Alanine + Glyoxylate <=> Pyruvate + Glycine (R00369, EC 2.6.1.44). Catalysed by alanine-glyoxylate transaminase / (R)-3-amino-2-methylpropionate-pyruvate transaminase: AGXT2; alanine-glyoxylate transaminase / serine-glyoxylate transaminase / serine-pyruvate transaminase: AGXT.
6. Glycine <=> L-Serine. 5,10-Methylenetetrahydrofolate + Glycine + H2O <=> Tetrahydrofolate + L-Serine (R00945, EC 2.1.2.1). Catalysed by glycine hydroxymethyltransferase: SHMT1 (102533620), SHMT2 (102544916).
7. L-Serine + Glyoxylate <=> Hydroxypyruvate + Glycine (R00588, EC 2.6.1.45). Catalysed by alanine-glyoxylate transaminase / serine-glyoxylate transaminase / serine-pyruvate transaminase: AGXT.
8. Hydroxypyruvate <=> D-Glycerate. D-Glycerate + NAD+ <=> Hydroxypyruvate + NADH + H+ (R01388, EC 1.1.1.81). Catalysed by glyoxylate/hydroxypyruvate reductase: GRHPR (102532842). Alternatively: D-Glycerate + NADP+ <=> Hydroxypyruvate + NADPH + H+ (R01392, EC 1.1.1.79, 1.1.1.81). Catalysed by glyoxylate/hydroxypyruvate reductase: GRHPR.
9. D-Glycerate <=> 3-Phospho-D-glycerate. Reaction R01514. No gene is listed for this step.
10. From the product of step 7: Glycine <=> Ammonia. Glycine + Tetrahydrofolate + NAD+ <=> 5,10-Methylenetetrahydrofolate + Ammonia + CO2 + NADH + H+ (R01221, EC 1.4.1.27). Catalysed by glycine cleavage system P protein (glycine dehydrogenase): GLDC (102530027); dihydrolipoyl dehydrogenase: DLD (102536296); glycine cleavage system T protein (aminomethyltransferase): AMT (102534620).

## Reaction sequence 6 (genes listed for only part of it)
1. Ammonia <=> L-Glutamine. ATP + L-Glutamate + Ammonia <=> ADP + Orthophosphate + L-Glutamine (R00253, EC 6.3.1.2). Catalysed by glutamine synthetase: GLUL (102541149).
2. L-Glutamine <=> Carbamoyl phosphate. 2 ATP + L-Glutamine + HCO3- + H2O <=> 2 ADP + Orthophosphate + L-Glutamate + Carbamoyl phosphate (R00575, EC 6.3.5.5). Catalysed by carbamoyl-phosphate synthase / aspartate carbamoyltransferase / dihydroorotase: CAD (102528462).
3. Carbamoyl phosphate <=> L-Citrulline. Carbamoyl phosphate + L-Ornithine <=> Orthophosphate + L-Citrulline (R01398, EC 2.1.3.3). Catalysed by ornithine carbamoyltransferase: OTC (102539119).
4. L-Citrulline <=> N-(L-Arginino)succinate. ATP + L-Citrulline + L-Aspartate <=> AMP + Diphosphate + N-(L-Arginino)succinate (R01954, EC 6.3.4.5). Catalysed by argininosuccinate synthase: ASS1 (102532182).
5. N-(L-Arginino)succinate <=> L-Arginine. N-(L-Arginino)succinate <=> Fumarate + L-Arginine (R01086, EC 4.3.2.1). Catalysed by argininosuccinate lyase: ASL (102535885).
6. L-Arginine <=> CO2 + Ammonia. Reaction R13308. No gene is listed for this step.

## Reaction sequence 7 (genes listed for only part of it)
1. Acetyl-CoA + Oxaloacetate <=> Citrate. Citrate + CoA <=> Acetyl-CoA + H2O + Oxaloacetate (R00351, EC 2.3.3.1). Catalysed by citrate synthase: CS (102544049).
2. Citrate <=> cis-Aconitate. Citrate <=> cis-Aconitate + H2O (R01325, EC 4.2.1.3). Catalysed by aconitate hydratase: ACO1 (102532243), ACO2 (102538158).
3. cis-Aconitate <=> Isocitrate. Isocitrate <=> cis-Aconitate + H2O (R01900, EC 4.2.1.3). Catalysed by aconitate hydratase: ACO1, ACO2.
4. Isocitrate <=> Glyoxylate. Reaction R00479. No gene is listed for this step.
5. Acetyl-CoA + Glyoxylate => (S)-Malate. Reaction R00472 or R00473 then R10612. No gene is listed for this step.
6. (S)-Malate <=> Oxaloacetate. (S)-Malate + NAD+ <=> Oxaloacetate + NADH + H+ (R00342, EC 1.1.1.37). Catalysed by malate dehydrogenase: MDH1 (102533479); malate dehydrogenase: MDH2 (102526097).

## Further reactions
* Obtusifoliol <=> 4alpha-Methyl-5alpha-ergosta-8,14,24(28)-trien-3beta-ol. Obtusifoliol + 3 [Reduced NADPH---hemoprotein reductase] + 3 Oxygen <=> 4alpha-Methyl-5alpha-ergosta-8,14,24(28)-trien-3beta-ol + Formate + 3 [Oxidized NADPH---hemoprotein reductase] + 4 H2O (R05731, EC 1.14.14.154). Catalysed by sterol 14alpha-demethylase: CYP51A1.
* 4alpha-Methyl-5alpha-ergosta-8,14,24(28)-trien-3beta-ol <=> 4alpha-Methylfecosterol. 4alpha-Methyl-5alpha-ergosta-8,14,24(28)-trien-3beta-ol + NADPH + H+ <=> 4alpha-Methylfecosterol + NADP+ (R07483, EC 1.3.1.70). Catalysed by Delta14-sterol reductase: TM7SF2.
* 4alpha-Methylfecosterol <=> 24-Methylenelophenol (R07484, EC 5.3.3.5). Catalysed by cholestenol Delta-isomerase: EBP (102532879).
* Delta7-Avenasterol <=> 5-Dehydroavenasterol. Delta7-Avenasterol + 2 Ferrocytochrome b5 + Oxygen + 2 H+ <=> 5-Dehydroavenasterol + 2 Ferricytochrome b5 + 2 H2O (R07486, EC 1.14.19.20). Catalysed by Delta7-sterol 5-desaturase: SC5D.
* 5-Dehydroavenasterol <=> Isofucosterol (R07487, EC 1.3.1.21). Catalysed by 7-dehydrocholesterol reductase: DHCR7 (102531154).
* Isofucosterol <=> beta-Sitosterol. Isofucosterol + NADPH + H+ <=> beta-Sitosterol + NADP+ (R07488, EC 1.3.1.-). Catalysed by Delta24-sterol reductase: DHCR24 (102538812).
* 5-Dehydroepisterol <=> 24-Methylenecholesterol (R07492, EC 1.3.1.21). Catalysed by 7-dehydrocholesterol reductase: DHCR7.
* 24-Methylenecholesterol <=> Campesterol. 24-Methylenecholesterol + NADPH + H+ <=> Campesterol + NADP+ (R07493, EC 1.3.1.-). Catalysed by Delta24-sterol reductase: DHCR24.
* OPC8-CoA <=> trans-2-Enoyl-OPC8-CoA. OPC8-CoA + FAD <=> trans-2-Enoyl-OPC8-CoA + FADH2 (R07888, EC 1.3.3.6). Catalysed by acyl-CoA oxidase: ACOX1 (102536864), ACOX3 (102537847).
* 3-Oxo-OPC8-CoA <=> OPC6-CoA. OPC6-CoA + Acetyl-CoA <=> CoA + 3-Oxo-OPC8-CoA (R07891, EC 2.3.1.16). Catalysed by acetyl-CoA acyltransferase 1: ACAA1.
* OPC6-CoA <=> trans-2-Enoyl-OPC6-CoA. OPC6-CoA + FAD <=> trans-2-Enoyl-OPC6-CoA + FADH2 (R07892, EC 1.3.3.6). Catalysed by acyl-CoA oxidase: ACOX1, ACOX3.
* 3-Oxo-OPC6-CoA <=> OPC4-CoA. OPC4-CoA + Acetyl-CoA <=> CoA + 3-Oxo-OPC6-CoA (R07895, EC 2.3.1.16). Catalysed by acetyl-CoA acyltransferase 1: ACAA1.
* OPC4-CoA <=> trans-2-Enoyl-OPC4-CoA. OPC4-CoA + FAD <=> trans-2-Enoyl-OPC4-CoA + FADH2 (R07896, EC 1.3.3.6). Catalysed by acyl-CoA oxidase: ACOX1, ACOX3.
* 3-Oxo-OPC4-CoA <=> (+)-7-Isojasmonic acid CoA. (+)-7-Isojasmonic acid CoA + Acetyl-CoA <=> CoA + 3-Oxo-OPC4-CoA (R07899, EC 2.3.1.16). Catalysed by acetyl-CoA acyltransferase 1: ACAA1.
* 3-Methyl-2-oxobutanoic acid <=> L-Valine. L-Valine + 2-Oxoglutarate <=> 3-Methyl-2-oxobutanoic acid + L-Glutamate (R01214, EC 2.6.1.42). Catalysed by branched-chain amino acid aminotransferase: BCAT1 (102528930), BCAT2 (102545396).
* (S)-3-Methyl-2-oxopentanoic acid <=> L-Isoleucine. L-Isoleucine + 2-Oxoglutarate <=> (S)-3-Methyl-2-oxopentanoic acid + L-Glutamate (R02199, EC 2.6.1.42). Catalysed by branched-chain amino acid aminotransferase: BCAT1, BCAT2.
* L-Glutamate <=> L-Glutamyl-tRNA(Glu). tRNA(Glu) + L-Glutamate + ATP <=> L-Glutamyl-tRNA(Glu) + Diphosphate + AMP (R05578, EC 6.1.1.17). Catalysed by glutamyl-tRNA synthetase: EARS2 (102532751); bifunctional glutamyl/prolyl-tRNA synthetase: EPRS1 (102536941).
* Riboflavin <=> FMN. ATP + Riboflavin <=> ADP + FMN (R00549, EC 2.7.1.26). Catalysed by riboflavin kinase: RFK (102526892).
* FMN <=> FAD. ATP + FMN <=> Diphosphate + FAD (R00161, EC 2.7.7.2). Catalysed by FAD synthetase: FLAD1 (102525975).
* 4-Hydroxybenzoate + all-trans-Polyprenyl diphosphate <=> 4-Hydroxy-3-polyprenylbenzoate. all-trans-Polyprenyl diphosphate + 4-Hydroxybenzoate <=> 4-Hydroxy-3-polyprenylbenzoate + Diphosphate (R05000, EC 2.5.1.39). Catalysed by 4-hydroxybenzoate polyprenyltransferase: COQ2 (102542100).
* 2-Methoxy-6-all-trans-polyprenyl-1,4-benzoquinol <=> 5-Methoxy-2-methyl-3-(all-trans-polyprenyl)benzene-1,4-diol. S-Adenosyl-L-methionine + 2-Methoxy-6-all-trans-polyprenyl-1,4-benzoquinol <=> S-Adenosyl-L-homocysteine + 5-Methoxy-2-methyl-3-(all-trans-polyprenyl)benzene-1,4-diol (R09737, EC 2.1.1.201). Catalysed by 2-methoxy-6-polyprenyl-1,4-benzoquinol methylase: COQ5 (102525933).
* 5-Methoxy-2-methyl-3-(all-trans-polyprenyl)benzene-1,4-diol <=> 3-Demethylubiquinol. 5-Methoxy-2-methyl-3-(all-trans-polyprenyl)benzene-1,4-diol + Reduced acceptor + Oxygen <=> 3-Demethylubiquinol + Acceptor + H2O (R12067, EC 1.14.99.60). Catalysed by 3-demethoxyubiquinol 3-hydroxylase: COQ7 (102532466).
* D-Fructose 6-phosphate <=> D-Mannose 6-phosphate. D-Mannose 6-phosphate <=> D-Fructose 6-phosphate (R00772, EC 5.3.1.8). Catalysed by mannose-6-phosphate isomerase: MPI (102531885).
* D-Mannose 6-phosphate <=> D-Mannose 1-phosphate (R01818, EC 5.4.2.8). Catalysed by phosphomannomutase: PMM2 (102529227), PMM1 (102539104).
* D-Mannose 1-phosphate <=> GDP-mannose. GTP + D-Mannose 1-phosphate <=> Diphosphate + GDP-mannose (R00885, EC 2.7.7.13). Catalysed by mannose-1-phosphate guanylyltransferase: GMPPA (102529238), GMPPB (102536523).
* L-Galactose <=> L-Galactono-1,4-lactone. L-Galactose + NAD+ <=> L-Galactono-1,4-lactone + NADH + H+ (R07675, EC 1.1.1.122). Catalysed by D-threo-aldose 1-dehydrogenase: HSD17B14 (102545136).
* L-Methionine <=> S-Adenosyl-L-methionine. Orthophosphate + Diphosphate + S-Adenosyl-L-methionine <=> ATP + L-Methionine + H2O (R00177, EC 2.5.1.6). Catalysed by S-adenosylmethionine synthetase: MAT2A (102542859), MAT1A (102544265), MAT2B (102544988).
* L-Tryptophan <=> Tryptamine. L-Tryptophan <=> Tryptamine + CO2 (R00685, EC 4.1.1.105, 4.1.1.28). Catalysed by aromatic-L-amino-acid/L-tryptophan decarboxylase: DDC (102538646).
* Amylose <=> Starch (R02110, EC 2.4.1.18). Catalysed by 1,4-alpha-glucan branching enzyme: GBE1 (102536372).
* L-Aspartate <=> beta-Alanine. L-Aspartate <=> beta-Alanine + CO2 (R00489, EC 4.1.1.11, 4.1.1.15). Catalysed by glutamate decarboxylase: GAD1 (102534135), 102538853, GAD2 (102542714); sulfinoalanine decarboxylase / aspartate 1-decarboxylase: CSAD (102538234), GADL1 (102542185).
* dTDP-glucose <=> dTDP-4-oxo-6-deoxy-D-glucose. dTDP-glucose <=> dTDP-4-oxo-6-deoxy-D-glucose + H2O (R06513, EC 4.2.1.46). Catalysed by dTDP-glucose 4,6-dehydratase: TGDS (102535602).
* Phenylpyruvate <=> L-Phenylalanine. L-Phenylalanine + 2-Oxoglutarate <=> Phenylpyruvate + L-Glutamate (R00694, EC 2.6.1.1, 2.6.1.5). Catalysed by tyrosine aminotransferase: TAT (102541428); aspartate aminotransferase, cytoplasmic: GOT1L1 (102524851), GOT1 (102537322); aspartate aminotransferase, mitochondrial: GOT2 (102541917).
* 24-Methylenecholesterol <=> 24-epi-Campesterol. 24-Methylenecholesterol + NADPH + H+ <=> 24-epi-Campesterol + NADP+ (R11096, EC 1.3.1.-). Catalysed by Delta24-sterol reductase: DHCR24.
* trans,trans-Farnesyl diphosphate <=> ditrans,polycis-Polyprenyl diphosphate. trans,trans-Farnesyl diphosphate + n Isopentenyl diphosphate <=> ditrans,polycis-Polyprenyl diphosphate + n Diphosphate (R05556, EC 2.5.1.87). Catalysed by ditrans,polycis-polyprenyl diphosphate synthase: DHDDS (102526646); dehydrodolichyl diphosphate syntase complex subunit NUS1: NUS1 (102533832).
* trans,trans-Farnesyl diphosphate <=> all-trans-Decaprenyl diphosphate. trans,trans-Farnesyl diphosphate + 7 Isopentenyl diphosphate <=> all-trans-Decaprenyl diphosphate + 7 Diphosphate (R09249, EC 2.5.1.91). Catalysed by decaprenyl-diphosphate synthase subunit 1: PDSS1 (102541992); decaprenyl-diphosphate synthase subunit 2: PDSS2 (102528623).
* trans,trans-Farnesyl diphosphate <=> S-Farnesyl protein. trans,trans-Farnesyl diphosphate + Protein-cysteine <=> S-Farnesyl protein + Diphosphate (R09844, EC 2.5.1.58). Catalysed by protein farnesyltransferase subunit beta: FNTB (102524798); protein farnesyltransferase/geranylgeranyltransferase type-1 subunit alpha: FNTA (102526086).
* S-Farnesyl protein <=> Protein C-terminal S-farnesyl-L-cysteine. S-Farnesyl protein + H2O <=> Protein C-terminal S-farnesyl-L-cysteine + Peptide (R09845, EC 3.4.24.84). Catalysed by STE24 endopeptidase: ZMPSTE24 (102528928); intramembrane prenyl-peptidase: RCE1 (102540907).
* Protein C-terminal S-farnesyl-L-cysteine <=> Protein C-terminal S-farnesyl-L-cysteine methyl ester. S-Adenosyl-L-methionine + Protein C-terminal S-farnesyl-L-cysteine <=> S-Adenosyl-L-homocysteine + Protein C-terminal S-farnesyl-L-cysteine methyl ester (R04496, EC 2.1.1.100). Catalysed by protein-S-isoprenylcysteine O-methyltransferase: ICMT (102541081).
* Farnesylcysteine <=> 2-trans,6-trans-Farnesal. Farnesylcysteine + Oxygen + H2O <=> 2-trans,6-trans-Farnesal + L-Cysteine + Hydrogen peroxide (R09562, EC 1.8.3.5, 1.8.3.6). Catalysed by prenylcysteine oxidase / farnesylcysteine lyase: PCYOX1 (102546040).
* Lanosterol <=> 4,4-Dimethyl-5alpha-cholesta-8,14,24-trien-3beta-ol. Lanosterol + 6 Reduced ferredoxin + 6 H+ + 3 Oxygen <=> 4,4-Dimethyl-5alpha-cholesta-8,14,24-trien-3beta-ol + Formate + 6 Oxidized ferredoxin + 4 H2O (R12323, EC 1.14.15.36). Catalysed by sterol 14alpha-demethylase: CYP51A1.
* Zymosterol <=> 5alpha-Cholest-8-en-3beta-ol. Zymosterol + NADPH + H+ <=> 5alpha-Cholest-8-en-3beta-ol + NADP+ (R07498, EC 1.3.1.72). Catalysed by Delta24-sterol reductase: DHCR24.
* Acyl-carrier protein + Malonyl-CoA <=> Malonyl-[acyl-carrier protein]. Malonyl-CoA + Acyl-carrier protein <=> CoA + Malonyl-[acyl-carrier protein] (R01626, EC 2.3.1.39). Catalysed by [acyl-carrier-protein] S-malonyltransferase: MCAT (102535161).
* Acetyl-CoA + Oxaloacetate <=> Citrate. ATP + Citrate + CoA <=> ADP + Orthophosphate + Acetyl-CoA + Oxaloacetate (R00352, EC 2.3.3.8). Catalysed by ATP citrate (pro-S)-lyase: ACLY (102545612).
* Acetyl-CoA <=> Malonyl-CoA. ATP + Acetyl-CoA + HCO3- <=> ADP + Orthophosphate + Malonyl-CoA (R00742, EC 6.4.1.2). Catalysed by acetyl-CoA carboxylase / biotin carboxylase 2: ACACB (102524937); acetyl-CoA carboxylase / biotin carboxylase 1: ACACA (107032832).
* Acetaldehyde <=> Acetate. Acetaldehyde + NAD+ + H2O <=> Acetate + NADH + H+ (R00710, EC 1.2.1.3). Catalysed by aldehyde dehydrogenase (NAD+): ALDH2 (102532023), ALDH3A2 (102542020), ALDH1B1 (107033490); aldehyde dehydrogenase family 9 member A1: ALDH9A1 (102541141); aldehyde dehydrogenase family 7 member A1: ALDH7A1 (102531076).
* Acetate <=> Acetyl-CoA. ATP + Acetate + CoA <=> AMP + Diphosphate + Acetyl-CoA (R00235, EC 6.2.1.1). Catalysed by acetyl-CoA synthetase: ACSS1 (102533553), ACSS2 (102539564).
* Propanoyl-CoA + Acetyl-CoA <=> 2-Methylacetoacetyl-CoA. Propanoyl-CoA + Acetyl-CoA <=> CoA + 2-Methylacetoacetyl-CoA (R00927, EC 2.3.1.16). Catalysed by acetyl-CoA acyltransferase 2: ACAA2; acetyl-CoA acyltransferase: HADHB; acetyl-CoA acyltransferase 1: ACAA1.
* cis-beta-D-Glucosyl-2-hydroxycinnamate <=> cis-2-Hydroxycinnamate. cis-beta-D-Glucosyl-2-hydroxycinnamate + H2O <=> cis-2-Hydroxycinnamate + D-Glucose (R04998, EC 3.2.1.21). Catalysed by beta-glucosidase: 102526703.
* Acetaldehyde <=> Acetate. Acetaldehyde + NADP+ + H2O <=> Acetate + NADPH + H+ (R00711, EC 1.2.1.5). Catalysed by aldehyde dehydrogenase (NAD(P)+): ALDH3B2 (102539021), ALDH3A1 (102542264).
* Very-long-chain acyl-CoA + Malonyl-CoA <=> Very-long-chain 3-oxoacyl-CoA. Very-long-chain acyl-CoA + Malonyl-CoA <=> Very-long-chain 3-oxoacyl-CoA + CO2 + CoA (R10825, EC 2.3.1.199). Catalysed by elongation of very long chain fatty acids protein 6: ELOVL6 (102536373); elongation of very long chain fatty acids protein 2: ELOVL2 (102529612); elongation of very long chain fatty acids protein 5: ELOVL5 (102526724); elongation of very long chain fatty acids protein 1: ELOVL1 (102539548); elongation of very long chain fatty acids protein 3: ELOVL3 (102545322); elongation of very long chain fatty acids protein 4: ELOVL4 (102530570); elongation of very long chain fatty acids protein 7: ELOVL7 (102534172).
* Malonyl-CoA <=> Dodecanoyl-[acyl-carrier protein]. Malonyl-CoA + Acetyl-CoA <=> Dodecanoyl-[acyl-carrier protein] (R11671). Catalysed by [acyl-carrier-protein] S-malonyltransferase: MCAT.
* 4-Hydroxybenzoate + all-trans-Nonaprenyl diphosphate <=> 3-Nonaprenyl-4-hydroxybenzoate. all-trans-Nonaprenyl diphosphate + 4-Hydroxybenzoate <=> Diphosphate + 3-Nonaprenyl-4-hydroxybenzoate (R07273, EC 2.5.1.39). Catalysed by 4-hydroxybenzoate polyprenyltransferase: COQ2.
* (9Z,12Z,15Z)-Octadecatrienoic acid <=> Stearidonic acid. (9Z,12Z,15Z)-Octadecatrienoic acid + Reduced acceptor + Oxygen <=> Stearidonic acid + Acceptor + 2 H2O (R07861, EC 1.14.19.-). Catalysed by acyl-CoA 6-desaturase (Delta-6 desaturase): 102535510, FADS2 (102543923).
* L-Aspartate <=> Oxaloacetate. L-Aspartate + 2-Oxoglutarate <=> Oxaloacetate + L-Glutamate (R00355, EC 2.6.1.1). Catalysed by aspartate aminotransferase, cytoplasmic: GOT1L1, GOT1; aspartate aminotransferase, mitochondrial: GOT2.
* Pyruvate <=> Phosphoenolpyruvate. ATP + Pyruvate <=> ADP + Phosphoenolpyruvate (R00200, EC 2.7.1.40). Catalysed by pyruvate kinase: PKM (116276520); pyruvate kinase isozymes R/L: PKLR (102542351).
* Pyruvate <=> Acetyl-CoA. Pyruvate + CoA + NAD+ <=> Acetyl-CoA + CO2 + NADH + H+ (R00209, EC 1.2.1.104). Catalysed by pyruvate dehydrogenase E1 component subunit alpha: PDHA2 (102530901), PDHA1 (102544377); pyruvate dehydrogenase E1 component subunit beta: PDHB (102526467); dihydrolipoyl dehydrogenase: DLD; pyruvate dehydrogenase E2 component (dihydrolipoyllysine-residue acetyltransferase): DLAT (102545014).

The pathway described above: Biosynthesis of secondary metabolites - Vicugna pacos (alpaca)
KEGG pathway vpc01110
Class: Pathway map
